Phenylalanine, tyrosine and tryptophan biosynthesis - Rickettsia typhi Wilmington
KEGG pathway rty00400
Organism: Rickettsia typhi Wilmington (Prokaryotes > Bacteria > Alphaproteobacteria > Rickettsia)
Derived from the reference map by orthology, which does not show that the pathway is active here.
Class: Metabolism > Amino acid metabolism

Reactions:
* Phenylpyruvate <=> L-Phenylalanine. L-Phenylalanine + 2-Oxoglutarate <=> Phenylpyruvate + L-Glutamate (R00694, EC 2.6.1.1). Catalysed by aspartate aminotransferase: aatA (RT0046).
* 3-(4-Hydroxyphenyl)pyruvate <=> L-Tyrosine. L-Tyrosine + 2-Oxoglutarate <=> 3-(4-Hydroxyphenyl)pyruvate + L-Glutamate (R00734, EC 2.6.1.1). Catalysed by aspartate aminotransferase: aatA.
